Tryptophan metabolism in Vibrio parahaemolyticus AQ3810
Subsystem of AGORA2 Vibrio parahaemolyticus AQ3810, a genome-scale metabolic model of Vibrio parahaemolyticus AQ3810, version 2.01. It holds 17 reactions and 31 genes.

reaction | equation | compartment | EC | gene rule | PMID
5-Hydroxy-L-Tryptophan Decarboxy-Lyase | 5-hydroxy-L-tryptophan + proton -> Carbon dioxide + Serotonin | cytosol | 4.1.1.28 | WP_005465143.1 or D030_RS11605 | -
5-Hydroxykynurenamine Decarboxy-Lyase | 5-hydroxykynurenine + proton -> 5-Hydroxykynurenamine + Carbon dioxide | cytosol | 4.1.1.28 | WP_005465143.1 or D030_RS11605 | -
Acetyl Coenzyme A C-Acetyltransferase | 2 Acetyl-CoA <-> Acetoacetyl-CoA + Coenzyme A | cytosol | 2.3.1.9 | (D030_RS02335 or D030_RS22240) or (WP_005457699.1 or D030_RS10465 or D030_RS07960 or WP_031842746.1 or D030_RS21765) or (WP_005455788.1 or D030_RS10465 or D030_RS07960 or WP_005463625.1 or D030_RS21765 or WP_011106441.1) | -
2-Aminomuconate Reductase | 2-aminomuconate(2-) + Water + proton + Nicotinamide adenine dinucleotide phosphate - reduced -> 2-oxoadipate(2-) + Nicotinamide adenine dinucleotide phosphate + Ammonium | cytosol | 1.5.1.- | WP_005467523.1 | -
anthranilate synthase | chorismate + L-glutamine -> anthranilate + L-glutamate + proton + Pyruvate | cytosol | 4.1.3.27 | D030_RS20400 and D030_RS20395 | -
anthranilate phosphoribosyltransferase | anthranilate + 5-Phospho-alpha-D-ribose 1-diphosphate -> Diphosphate + N-(5-Phospho-D-ribosyl)anthranilate | cytosol | 2.4.2.18 | D030_RS20405 or WP_005465092.1 | -
phosphoribosylanthranilate isomerase | N-(5-Phospho-D-ribosyl)anthranilate <-> 1-(2-Carboxyphenylamino)-1-deoxy-D-ribulose 5-phosphate | cytosol | 5.3.1.24 | D030_RS20410 | -
indole-3-glycerol-phosphate synthase | 1-(2-Carboxyphenylamino)-1-deoxy-D-ribulose 5-phosphate + proton -> C-(3-Indolyl)-glycerol 3-phosphate + Carbon dioxide + Water | cytosol | 4.1.1.48 | D030_RS20410 | -
tryptophan synthase (indoleglycerol phosphate) | C-(3-Indolyl)-glycerol 3-phosphate + L-serine -> Glyceraldehyde 3-phosphate + Water + L-tryptophan | cytosol | 4.2.1.20 | (unknown gene and D030_RS20415) or D030_RS17680 | -
(1S,2R)-1-C-(indol-3-yl)glycerol 3-phosphate | C-(3-Indolyl)-glycerol 3-phosphate <-> Glyceraldehyde 3-phosphate + Indole | cytosol | 4.2.1.20 | (unknown gene and D030_RS20415) or D030_RS17680 | -
tryptophan synthase (indole) | Indole + L-serine -> Water + L-tryptophan | cytosol | 4.2.1.122, 4.2.1.20 | (D030_RS20415 and unknown gene) or D030_RS17680 | -
L-Tryptophan Decarboxy-Lyase | proton + L-tryptophan -> Carbon dioxide + Tryptamine | cytosol | 4.1.1.28 | D030_RS11605 or WP_005465143.1 | -
anthranilate synthase 2 | chorismate + Ammonium -> anthranilate + Water + proton + Pyruvate | cytosol | 4.1.3.27 | D030_RS20400 and D030_RS20395 | -
5-(2-Formylethyl)-4,6-dihydroxypicolinate: NADP+ Oxidoreductase | 5-(beta-Formylethyl)-4,6-dihydroxypicolinate + Water + Nicotinamide adenine dinucleotide phosphate <-> 5-(beta-Carboxyethyl)-4,6-dihydroxypicolinate + 2 proton + Nicotinamide adenine dinucleotide phosphate - reduced | cytosol | - | D030_RS08040 or WP_005460137.1 or D030_RS08325 or WP_005479551.1 | -
5-(2-Formylethyl)-4,6-dihydroxypicolinate: NAD+ Oxidoreductase | 5-(beta-Formylethyl)-4,6-dihydroxypicolinate + Water + Nicotinamide adenine dinucleotide <-> 5-(beta-Carboxyethyl)-4,6-dihydroxypicolinate + 2 proton + Nicotinamide adenine dinucleotide - reduced | cytosol | - | D030_RS08040 or WP_005460137.1 or D030_RS08325 or WP_005479551.1 | -
Catalase | 2 3-hydroxyanthranilate + 4 O2 -> Cinnavalininate + 2 Hydrogen peroxide + 4 proton + 2 superoxide | cytosol | 1.11.1.6 | WP_005463054.1 or WP_005463945.1 or D030_RS01535 or D030_RS00850 or WP_005483247.1 or D030_RS12165 | -
Picolinic Acid Decarboxylase | cis,cis-2-amino-3-(3-oxoprop-1-enyl)but-2-enedioate + proton -> 2-aminomuconate 6-semialdehyde(1-) + Carbon dioxide | cytosol | 4.1.1.45 | WP_005465324.1 | -